One subsystem of 1476973.0 (lanl/friendlyNets), a genome-scale metabolic model of Peptostreptococcaceae bacterium VA2: 119 reactions and 89 genes.
The model file names no subsystems; reactions are grouped by the subsystem or pathway that their identifiers have in BiGG, VMH, KEGG or MetaCyc, so a group may be only a fragment of its pathway.

1. ADNt2r
   H+ [extracellular space] + Adenosine [extracellular space] <=> Adenosine [cytosol] + H+ [cytosol]
   Genes: MCT4585014.1

2. Transport of dicarboxylates, extracellular, EC 2.A.56.-.-
   Fumarate [extracellular space] + H+ [extracellular space] <=> Fumarate [cytosol] + H+ [cytosol]
   Genes: MCT4584379.1

3. Transport of succinate, extracellular, EC 2.A.56.-.-
   Succinate [extracellular space] + H+ [extracellular space] <=> Succinate [cytosol] + H+ [cytosol]
   Genes: MCT4584379.1

4. Lead (Pb+2) ABC transporter
   Pb [cytosol] + H2O [cytosol] + ATP [cytosol] => Pb [extracellular space] + ADP [cytosol] + Phosphate [cytosol] + H+ [cytosol]
   Genes: MCT4586041.1

5. D-xylose transport via ABC system
   Xylose [extracellular space] + H2O [cytosol] + ATP [cytosol] => Xylose [cytosol] + ADP [cytosol] + Phosphate [cytosol] + H+ [cytosol]
   Genes: MCT4584274.1

6. glycine transport in/out via proton symport, EC 2.A.3.1.-
   Glycine [extracellular space] + H+ [extracellular space] <=> Glycine [cytosol] + H+ [cytosol]
   Genes: MCT4584578.1 or MCT4584572.1

7. arsenobetaine transport in via proton symport
   ARSENOBETAINE [extracellular space] + H+ [extracellular space] <=> ARSENOBETAINE [cytosol] + H+ [cytosol]
   Genes: MCT4585797.1

8. oligopeptide-transporting ATPase, EC 3.6.3.23, 3.A.1.5.-
   L-alanylglycine [extracellular space] + H2O [cytosol] + ATP [cytosol] => L-alanylglycine [cytosol] + ADP [cytosol] + Phosphate [cytosol] + H+ [cytosol]
   Genes: MCT4585863.1 or MCT4584968.1 or MCT4585865.1

9. deoxyuridine transport in via proton symport (periplasm)
   Deoxyuridine [extracellular space] + H+ [extracellular space] <=> Deoxyuridine [cytosol] + H+ [cytosol]
   Genes: MCT4585014.1

10. Dipeptide transport via ABC system (ala-thr), EC 3.A.1.5.-
   ala-L-Thr-L [extracellular space] + H2O [cytosol] + ATP [cytosol] => ala-L-Thr-L [cytosol] + ADP [cytosol] + Phosphate [cytosol] + H+ [cytosol]
   Genes: MCT4585863.1 or MCT4584968.1 or MCT4585865.1

11. Dipeptide transport via ABC system (ala-glu), EC 3.A.1.5.-
   ala-L-glu-L [extracellular space] + H2O [cytosol] + ATP [cytosol] => ala-L-glu-L [cytosol] + ADP [cytosol] + Phosphate [cytosol] + H+ [cytosol]
   Genes: MCT4585863.1 or MCT4584968.1 or MCT4585865.1

12. salicin transport via PEP:Pyr PTS
   Phosphoenolpyruvate [cytosol] + Salicin [extracellular space] <=> Salicin-6P [cytosol] + Pyruvate [cytosol]
   Genes: MCT4585643.1

13. D-glucosamine transport via PEP:Pyr PTS
   GLUM [extracellular space] + Phosphoenolpyruvate [cytosol] <=> D-Glucosamine phosphate [cytosol] + Pyruvate [cytosol]
   Genes: MCT4585643.1

14. D-fructose transport via PEP:Pyr PTS
   D-Fructose [extracellular space] + Phosphoenolpyruvate [cytosol] <=> D-fructose-1-phosphate [cytosol] + Pyruvate [cytosol]
   Genes: MCT4584536.1 or MCT4585643.1 or MCT4584536.1 or MCT4584536.1

15. mannitol transport via PEP:Pyr PTS
   D-Mannitol [extracellular space] + Phosphoenolpyruvate [cytosol] <=> D-mannitol-1-phosphate [cytosol] + Pyruvate [cytosol]
   Genes: MCT4585643.1

16. maltose transport via PEP:Pyr PTS
   Maltose [extracellular space] + Phosphoenolpyruvate [cytosol] <=> maltose-6-phosphate [cytosol] + Pyruvate [cytosol]
   Genes: MCT4585643.1

17. sucrose transport via PEP:Pyr PTS
   Sucrose [extracellular space] + Phosphoenolpyruvate [cytosol] <=> 6-Phosphosucrose [cytosol] + Pyruvate [cytosol]
   Genes: MCT4585643.1

18. Galactitol transport via PEP:Pyr PTS
   Dulcose [extracellular space] + Phosphoenolpyruvate [cytosol] <=> Galactitol 1-phosphate [cytosol] + Pyruvate [cytosol]
   Genes: MCT4585643.1

19. N-Acetyl-D-glucosamine transport via PEP:Pyr PTS
   N-Acetyl-D-glucosamine [extracellular space] + Phosphoenolpyruvate [cytosol] <=> Pyruvate [cytosol] + N-Acetyl-D-glucosamine 6-phosphate [cytosol]
   Genes: MCT4585643.1

20. arbutin transport via PEP:Pyr PTS
   Ursin [extracellular space] + Phosphoenolpyruvate [cytosol] <=> Arbutin-6P [cytosol] + Pyruvate [cytosol]
   Genes: MCT4585643.1

21. D-sorbitol transport via PEP:Pyr PTS (periplasm)
   Sorbitol [extracellular space] + Phosphoenolpyruvate [cytosol] <=> Sorbitol 6-phosphate [cytosol] + Pyruvate [cytosol]
   Genes: MCT4585643.1

22. D-mannose transport via PEP:Pyr PTS
   D-Mannose [extracellular space] + Phosphoenolpyruvate [cytosol] <=> D-mannose-6-phosphate [cytosol] + Pyruvate [cytosol]
   Genes: MCT4585643.1

23. D-glucose transport via PEP:Pyr PTS
   D-Glucose [extracellular space] + Phosphoenolpyruvate [cytosol] <=> Pyruvate [cytosol] + D-glucose-6-phosphate [cytosol]
   Genes: MCT4584824.1 or MCT4584824.1 or MCT4585643.1 or MCT4585943.1

24. trehalose transport via PEP:Pyr PTS
   TRHL [extracellular space] + Phosphoenolpyruvate [cytosol] <=> Pyruvate [cytosol] + Trehalose 6-phosphate [cytosol]
   Genes: MCT4585643.1 or MCT4585990.1 or MCT4585990.1

25. cellobiose transport via PEP:Pyr PTS
   CELB [extracellular space] + Phosphoenolpyruvate [cytosol] <=> Pyruvate [cytosol] + cellobiose 6-phoshate [cytosol]
   Genes: MCT4584371.1 or MCT4584370.1 or MCT4584369.1

26. Cadmium-translocating P-type ATPase, EC 3.6.3.3, 3.6.3.46, 3.A.3.-.-
   Cd2+ [cytosol] + H2O [cytosol] + ATP [cytosol] => Cd2+ [extracellular space] + ADP [cytosol] + Phosphate [cytosol] + H+ [cytosol]
   Genes: MCT4586041.1

27. Cob(1)alamin transport via ABC system (periplasm), EC 3.6.3.33
   Cbl [extracellular space] + H2O [cytosol] + ATP [cytosol] => Cbl [cytosol] + ADP [cytosol] + Phosphate [cytosol] + H+ [cytosol]
   Genes: MCT4584653.1 or (MCT4584654.1 and MCT4585117.1) or MCT4585120.1

28. INSt2r
   Inosine [extracellular space] + H+ [extracellular space] <=> H+ [cytosol] + Inosine [cytosol]
   Genes: MCT4585014.1

29. Na+/glutamate symport
   L-Glutamate [extracellular space] + Na+ [extracellular space] <=> L-Glutamate [cytosol] + Na+ [cytosol]
   Genes: MCT4586128.1 or MCT4585900.1 or MCT4585360.1 or MCT4585200.1

30. GLUt2
   L-Glutamate [extracellular space] + H+ [extracellular space] <=> L-Glutamate [cytosol] + H+ [cytosol]
   Genes: MCT4585900.1

31. Transport of cytidine, extracellular
   Cytidine [extracellular space] + H+ [extracellular space] <=> H+ [cytosol] + Cytidine [cytosol]
   Genes: MCT4585014.1

32. glycerol-3-phosphate transport in via proton symport
   Glycerol-3-phosphate [extracellular space] + H+ [extracellular space] <=> H+ [cytosol] + Glycerol-3-phosphate [cytosol]
   Genes: MCT4584125.1

33. nonpolar-amino-acid-transporting ATPase, EC 3.6.3.22
   L-Leucine [extracellular space] + H2O [cytosol] + ATP [cytosol] => L-Leucine [cytosol] + ADP [cytosol] + Phosphate [cytosol] + H+ [cytosol]
   Genes: MCT4583457.1

34. Transport of thymidine, extracellular
   Thymidine [extracellular space] + H+ [extracellular space] <=> Thymidine [cytosol] + H+ [cytosol]
   Genes: MCT4585014.1

35. chromate transport out via proton antiport, EC 2.A.51.-.-
   chromate [cytosol] + H+ [extracellular space] <=> chromate [extracellular space] + H+ [cytosol]
   Genes: MCT4583321.1 or MCT4583322.1

36. oligopeptide-transporting ATPase, EC 3.6.3.23, 3.A.1.5.-
   Cys-Gly [extracellular space] + H2O [cytosol] + ATP [cytosol] => Cys-Gly [cytosol] + ADP [cytosol] + Phosphate [cytosol] + H+ [cytosol]
   Genes: MCT4584624.1 or MCT4585187.1 or MCT4585865.1 or MCT4584625.1 or MCT4585863.1 or MCT4584968.1

37. nickel transport via ABC system, EC 3.6.3.24, 7.2.2.i
   Ni2+ [extracellular space] + H2O [cytosol] + ATP [cytosol] => Ni2+ [cytosol] + ADP [cytosol] + Phosphate [cytosol] + H+ [cytosol]
   Genes: MCT4585808.1

38. oligopeptide-transporting ATPase, EC 3.6.3.23, 3.A.1.5.-
   Gly-Met [extracellular space] + H2O [cytosol] + ATP [cytosol] => Gly-Met [cytosol] + ADP [cytosol] + Phosphate [cytosol] + H+ [cytosol]
   Genes: MCT4585863.1 or MCT4584968.1 or MCT4585865.1

39. phosphate-transporting ATPase, EC 3.6.3.27, 3.A.1.7.-, 7.3.2.1
   Phosphate [extracellular space] + H2O [cytosol] + ATP [cytosol] => ADP [cytosol] + 2 Phosphate [cytosol] + H+ [cytosol]
   Genes: MCT4583297.1 or MCT4584468.1 or MCT4584376.1 or MCT4583654.1 or MCT4583298.1 or MCT4583299.1 or MCT4583300.1

40. Transport of deoxyadenosine, extracellular
   Deoxyadenosine [extracellular space] + H+ [extracellular space] <=> Deoxyadenosine [cytosol] + H+ [cytosol]
   Genes: MCT4585014.1

41. zinc transport via ABC system, EC 3.A.1.15.-, 7.2.2.s
   Zn2+ [extracellular space] + H2O [cytosol] + ATP [cytosol] => Zn2+ [cytosol] + ADP [cytosol] + Phosphate [cytosol] + H+ [cytosol]
   Genes: MCT4584526.1 or MCT4584524.1

42. Uridine permease
   Uridine [extracellular space] + H+ [extracellular space] <=> H+ [cytosol] + Uridine [cytosol]
   Genes: MCT4585014.1

43. oligopeptide-transporting ATPase, EC 3.6.3.23, 3.A.1.5.-
   ala-L-asp-L [extracellular space] + H2O [cytosol] + ATP [cytosol] => ala-L-asp-L [cytosol] + ADP [cytosol] + Phosphate [cytosol] + H+ [cytosol]
   Genes: MCT4585863.1 or MCT4584968.1 or MCT4585865.1

44. Transport of deoxycytidine, extracellular
   Deoxycytidine [extracellular space] + H+ [extracellular space] <=> H+ [cytosol] + Deoxycytidine [cytosol]
   Genes: MCT4585014.1

45. Gly-Phe ABC transporters, EC 3.A.1.5.-
   Gly-Phe [extracellular space] + H2O [cytosol] + ATP [cytosol] => ADP [cytosol] + Phosphate [cytosol] + H+ [cytosol] + Gly-Phe [cytosol]
   Genes: MCT4585863.1 or MCT4584968.1 or MCT4585865.1

46. spermidine transport via ABC system, EC 3.6.3.31
   Spermidine [extracellular space] + H2O [cytosol] + ATP [cytosol] => Spermidine [cytosol] + ADP [cytosol] + Phosphate [cytosol] + H+ [cytosol]
   Genes: MCT4584033.1 or MCT4585159.1 or MCT4585157.1 or MCT4584032.1 or MCT4585158.1

47. L-carnitine outward transport (H+ antiport)
   Carnitine [extracellular space] + H+ [extracellular space] <=> Carnitine [cytosol] + H+ [cytosol]
   Genes: MCT4583586.1 or MCT4584709.1 or MCT4583587.1

48. Aspartate-H+ symport
   L-Aspartate [extracellular space] + H+ [extracellular space] <=> L-Aspartate [cytosol] + H+ [cytosol]
   Genes: MCT4585900.1

49. L-alanine transport in via proton symport
   L-Alanine [extracellular space] + H+ [extracellular space] <=> L-Alanine [cytosol] + H+ [cytosol]
   Genes: MCT4584132.1 or MCT4583355.1

50. Alanine-Sodium symporter
   L-Alanine [extracellular space] + Na+ [extracellular space] <=> L-Alanine [cytosol] + Na+ [cytosol]
   Genes: MCT4584132.1 or MCT4583355.1

51. Gly-Cys ABC transporters, EC 3.A.1.5.-
   Gly-Cys [extracellular space] + H2O [cytosol] + ATP [cytosol] => ADP [cytosol] + Phosphate [cytosol] + H+ [cytosol] + Gly-Cys [cytosol]
   Genes: MCT4585863.1 or MCT4584968.1 or MCT4585865.1 or MCT4584415.1 or MCT4584623.1 or MCT4585509.1 or MCT4584414.1 or MCT4585508.1 or MCT4584622.1

52. deoxyguanosine transport in via proton symport (periplasm)
   Deoxyguanosine [extracellular space] + H+ [extracellular space] <=> H+ [cytosol] + Deoxyguanosine [cytosol]
   Genes: MCT4585014.1

53. putrescine transport via ABC system, EC 3.6.3.31
   Putrescine [extracellular space] + H2O [cytosol] + ATP [cytosol] => Putrescine [cytosol] + ADP [cytosol] + Phosphate [cytosol] + H+ [cytosol]
   Genes: MCT4584033.1 or MCT4585159.1 or MCT4585157.1 or MCT4584032.1 or MCT4585158.1

54. Xanthine ion-coupled transport, EC 2.A.40.-.-
   XAN [extracellular space] + H+ [extracellular space] <=> H+ [cytosol] + XAN [cytosol]
   Genes: MCT4584668.1

55. oligopeptide-transporting ATPase, EC 3.6.3.23, 3.A.1.5.-
   Gly-Gln [extracellular space] + H2O [cytosol] + ATP [cytosol] => ADP [cytosol] + Phosphate [cytosol] + H+ [cytosol] + Gly-Gln [cytosol]
   Genes: MCT4585863.1 or MCT4584968.1 or MCT4585865.1

56. riboflavin transport in via proton symport
   Riboflavin [extracellular space] + H+ [extracellular space] <=> H+ [cytosol] + Riboflavin [cytosol]
   Genes: MCT4586063.1

57. deoxyinosine transport in via proton symport (periplasm)
   Deoxyinosine [extracellular space] + H+ [extracellular space] <=> Deoxyinosine [cytosol] + H+ [cytosol]
   Genes: MCT4585014.1

58. L-arabinose transport via ABC system
   L-Arabinose [extracellular space] + H2O [cytosol] + ATP [cytosol] => L-Arabinose [cytosol] + ADP [cytosol] + Phosphate [cytosol] + H+ [cytosol]
   Genes: MCT4584275.1

59. ATP phosphohydrolase (vitamin B12-importing), EC 3.6.3.33
   Vitamin B12r [extracellular space] + H2O [cytosol] + ATP [cytosol] => ADP [cytosol] + Phosphate [cytosol] + H+ [cytosol] + Vitamin B12r [cytosol]
   Genes: MCT4584654.1 and MCT4585117.1

60. D-alanine transport via proton symport, EC 2.A.3.1.-
   D-Alanine [extracellular space] + H+ [extracellular space] <=> H+ [cytosol] + D-Alanine [cytosol]
   Genes: MCT4584132.1 or MCT4583355.1

61. iron (II) transport via diffusion (extracellular to periplasm)
   Fe2+ [cytosol] <=> Fe2+ [extracellular space]
   Genes: MCT4585139.1 or MCT4585985.1 or MCT4585928.1

62. Maltose-ABC transport, EC 3.6.3.18, 3.6.3.19, 3.A.1.1.-
   H2O [cytosol] + ATP [cytosol] + Maltose [extracellular space] => ADP [cytosol] + Phosphate [cytosol] + H+ [cytosol] + Maltose [cytosol]
   Genes: MCT4585897.1

63. acetoacetate transport via proton symport
   Acetoacetate [extracellular space] + H+ [extracellular space] <=> H+ [cytosol] + Acetoacetate [cytosol]
   Genes: MCT4584988.1

64. Butyrate transport via proton symport, reversible
   Butyrate [extracellular space] + H+ [extracellular space] <=> H+ [cytosol] + Butyrate [cytosol]
   Genes: MCT4584988.1

65. Glycine betaine transport via ABC system, EC 3.A.1.12.-
   BET [extracellular space] + H2O [cytosol] + ATP [cytosol] => BET [cytosol] + ADP [cytosol] + Phosphate [cytosol] + H+ [cytosol]
   Genes: MCT4583435.1

66. Glycine betaine transport via proton symport, reversible, EC 2.A.1.6.-
   H+ [extracellular space] + BET [extracellular space] <=> H+ [cytosol] + BET [cytosol]
   Genes: MCT4583586.1 or MCT4584709.1 or MCT4583587.1 or MCT4585797.1 or MCT4584578.1 or MCT4584572.1

67. L-tryptophan transport in via proton symport, EC 2.A.3.1.-
   L-Tryptophan [extracellular space] + H+ [extracellular space] <=> L-Tryptophan [cytosol] + H+ [cytosol]
   Genes: MCT4585433.1

68. formate transport in via proton symport
   Formate [extracellular space] + H+ [extracellular space] <=> Formate [cytosol] + H+ [cytosol]
   Genes: MCT4583537.1

69. Gly-Try ABC transporters, EC 3.A.1.5.-
   Gly-Tyr [extracellular space] + H2O [cytosol] + ATP [cytosol] => ADP [cytosol] + Phosphate [cytosol] + H+ [cytosol] + Gly-Tyr [cytosol]
   Genes: MCT4585863.1 or MCT4584968.1 or MCT4585865.1

70. Proton sodium antiport
   H+ [cytosol] + Na+ [extracellular space] <=> H+ [extracellular space] + Na+ [cytosol]
   Genes: MCT4584845.1 or ((MCT4584505.1 or MCT4583681.1 or MCT4583667.1) and (MCT4585372.1 or MCT4584835.1)) or MCT4585372.1 or MCT4584835.1

71. nonpolar-amino-acid-transporting ATPase, EC 3.6.3.22
   L-Proline [extracellular space] + H2O [cytosol] + ATP [cytosol] => ADP [cytosol] + Phosphate [cytosol] + H+ [cytosol] + L-Proline [cytosol]
   Genes: MCT4583435.1

72. cobalt (Co+2) transport via diffusion (extracellular to periplasm)
   Co2+ [cytosol] <=> Co2+ [extracellular space]
   Genes: MCT4584451.1

73. Nitrate reductase (Ubiquinol-8) (periplasm), EC 1.7.99.4
   Nitrate [cytosol] + 2 H+ [cytosol] + Ubiquinol-8 [cytosol] => Nitrite [cytosol] + H2O [cytosol] + 2 H+ [extracellular space] + Ubiquinone-8 [cytosol]
   Genes: MCT4584303.1

74. Nitrate reductase cytochrome-c type (2 protons translocated)
   Cytochrome-C-red [cytosol] + 3 H+ [extracellular space] + Nitrate [cytosol] <=> Cytochrome-C-ox [cytosol] + H2O [cytosol] + Nitrite [cytosol]
   Genes: MCT4584303.1

75. Mercury (Hg+2) ABC transporter (periplasm)
   Hg2+ [cytosol] + H2O [cytosol] + ATP [cytosol] => Hg2+ [extracellular space] + ADP [cytosol] + Phosphate [cytosol] + H+ [cytosol]
   Genes: MCT4586041.1

76. oligopeptide-transporting ATPase, EC 3.6.3.23, 3.A.1.5.-
   Ala-Leu [extracellular space] + H2O [cytosol] + ATP [cytosol] => ADP [cytosol] + Phosphate [cytosol] + H+ [cytosol] + Ala-Leu [cytosol]
   Genes: MCT4585863.1 or MCT4584968.1 or MCT4585865.1

77. D-malate transport in via proton symport
   D-Malate [extracellular space] + H+ [extracellular space] <=> D-Malate [cytosol] + H+ [cytosol]
   Genes: MCT4584379.1

78. oligopeptide-transporting ATPase, EC 3.6.3.23
   gly-asp-L [extracellular space] + H2O [cytosol] + ATP [cytosol] => ADP [cytosol] + Phosphate [cytosol] + H+ [cytosol] + gly-asp-L [cytosol]
   Genes: MCT4585863.1 or MCT4584968.1 or MCT4585865.1

79. phosphate transport in/out via three Na+ symporter, EC 2.A.58.-.-
   Phosphate [extracellular space] + 3 Na+ [extracellular space] <=> Phosphate [cytosol] + 3 Na+ [cytosol]
   Genes: MCT4583314.1

80. Dipeptide transport via ABC system (gly-pro-L), EC 3.A.1.5.-
   gly-pro-L [extracellular space] + H2O [cytosol] + ATP [cytosol] => ADP [cytosol] + Phosphate [cytosol] + H+ [cytosol] + gly-pro-L [cytosol]
   Genes: MCT4585863.1 or MCT4584968.1 or MCT4585865.1

81. sulfate transport in via proton symport, EC 2.A.53.-.-
   Sulfate [extracellular space] + H+ [extracellular space] <=> Sulfate [cytosol] + H+ [cytosol]
   Genes: MCT4583573.1 or MCT4583687.1

82. Gly-Leu ABC transporters, EC 3.A.1.5.-
   Gly-Leu [extracellular space] + H2O [cytosol] + ATP [cytosol] => ADP [cytosol] + Phosphate [cytosol] + H+ [cytosol] + Gly-Leu [cytosol]
   Genes: MCT4585863.1 or MCT4584968.1 or MCT4585865.1

83. nonpolar-amino-acid-transporting ATPase, EC 3.6.3.22
   L-Isoleucine [extracellular space] + H2O [cytosol] + ATP [cytosol] => ADP [cytosol] + Phosphate [cytosol] + H+ [cytosol] + L-Isoleucine [cytosol]
   Genes: MCT4583457.1

84. Biotin ABC transporter
   BIOT [extracellular space] + H2O [cytosol] + ATP [cytosol] => ADP [cytosol] + Phosphate [cytosol] + H+ [cytosol] + BIOT [cytosol]
   Genes: MCT4584918.1

85. ABC-type manganese permease complex, EC 3.6.3.35, 3.A.1.15.-, 7.2.2.c
   Mn2+ [extracellular space] + H2O [cytosol] + ATP [cytosol] => Mn2+ [cytosol] + ADP [cytosol] + Phosphate [cytosol] + H+ [cytosol]
   Genes: MCT4584685.1 and MCT4584687.1 and MCT4584684.1 and MCT4584686.1

86. Vitamin ABC transport
   Vitamin B12 [extracellular space] + H2O [cytosol] + ATP [cytosol] => Vitamin B12 [cytosol] + ADP [cytosol] + Phosphate [cytosol] + H+ [cytosol]
   Genes: MCT4584653.1 or (MCT4584654.1 and MCT4585117.1) or MCT4585120.1

87. choline transport via proton symport (periplasm)
   Choline [extracellular space] + H+ [extracellular space] <=> H+ [cytosol] + Choline [cytosol]
   Genes: MCT4583586.1 or MCT4584709.1 or MCT4583587.1 or MCT4584578.1 or MCT4584572.1

88. Dipeptide transport via ABC system (gly-glu)
   gly-glu-L [extracellular space] + H2O [cytosol] + ATP [cytosol] => ADP [cytosol] + Phosphate [cytosol] + H+ [cytosol] + gly-glu-L [cytosol]
   Genes: MCT4585863.1 or MCT4584968.1 or MCT4585865.1

89. oligopeptide-transporting ATPase, EC 3.6.3.23, 3.A.1.5.-
   Ala-Gln [extracellular space] + H2O [cytosol] + ATP [cytosol] => ADP [cytosol] + Phosphate [cytosol] + H+ [cytosol] + Ala-Gln [cytosol]
   Genes: MCT4585863.1 or MCT4584968.1 or MCT4585865.1

90. Uracil permease, EC 2.A.40.-.-
   Uracil [extracellular space] + H+ [extracellular space] <=> H+ [cytosol] + Uracil [cytosol]
   Genes: MCT4584872.1

91. Dipeptide transport via ABC system (met-ala), EC 3.A.1.5.-
   met-L-ala-L [extracellular space] + H2O [cytosol] + ATP [cytosol] => ADP [cytosol] + Phosphate [cytosol] + H+ [cytosol] + met-L-ala-L [cytosol]
   Genes: MCT4585863.1 or MCT4584968.1 or MCT4585865.1

92. nonpolar-amino-acid-transporting ATPase, EC 3.6.3.22
   L-Valine [extracellular space] + H2O [cytosol] + ATP [cytosol] => ADP [cytosol] + Phosphate [cytosol] + H+ [cytosol] + L-Valine [cytosol]
   Genes: MCT4583457.1

93. Dipeptide transport via ABC system (gly-asn), EC 3.A.1.5.-
   gly-asn-L [extracellular space] + H2O [cytosol] + ATP [cytosol] => gly-asn-L [cytosol] + ADP [cytosol] + Phosphate [cytosol] + H+ [cytosol]
   Genes: MCT4585863.1 or MCT4584968.1 or MCT4585865.1

94. Potassium uptake, EC 1.A.1.-.-
   K+ [extracellular space] <=> K+ [cytosol]
   Genes: MCT4585867.1

95. oligopeptide-transporting ATPase, EC 3.6.3.23, 3.A.1.5.-
   Ala-His [extracellular space] + H2O [cytosol] + ATP [cytosol] => ADP [cytosol] + Phosphate [cytosol] + H+ [cytosol] + Ala-His [cytosol]
   Genes: MCT4585863.1 or MCT4584968.1 or MCT4585865.1

96. Adenosylcobalamin transport via ABC system (periplasm), EC 3.6.3.33
   Calomide [extracellular space] + H2O [cytosol] + ATP [cytosol] => ADP [cytosol] + Phosphate [cytosol] + H+ [cytosol] + Calomide [cytosol]
   Genes: MCT4585117.1 or MCT4584654.1 or MCT4585120.1 or MCT4584653.1

97. D-alanyl-D-alanine (DalaDala) transport via ABC system (periplasm), EC 3.6.3.23
   Ala-Ala [extracellular space] + H2O [cytosol] + ATP [cytosol] => ADP [cytosol] + Phosphate [cytosol] + H+ [cytosol] + Ala-Ala [cytosol]
   Genes: MCT4584624.1 or MCT4585187.1 or MCT4584625.1

98. H2Ot5
   H2O [cytosol] => H2O [extracellular space]

99. ATP phosphohydrolase (ferric-ion-transporting), EC 3.6.3.30, 7.2.2.e
   fe3 [extracellular space] + H2O [cytosol] + ATP [cytosol] => fe3 [cytosol] + ADP [cytosol] + Phosphate [cytosol] + H+ [cytosol]

100. O2 transport via diffusion
   O2 [extracellular space] <=> O2 [cytosol]

101. CO2 transporter via diffusion
   CO2 [extracellular space] <=> CO2 [cytosol]

102. ornithine transport via diffusion (extracellular to periplasm)
   Ornithine [extracellular space] => Ornithine [cytosol]

103. calcium transport in/out via proton antiporter, EC 2.A.19.-.-
   Ca2+ [extracellular space] + H+ [cytosol] => Ca2+ [cytosol] + H+ [extracellular space]

104. Heme transport via ABC system
   H2O [cytosol] + ATP [cytosol] + Heme [extracellular space] => ADP [cytosol] + Phosphate [cytosol] + Heme [cytosol] + H+ [cytosol]

105. Thiamine transporter
   H+ [extracellular space] + Thiamin [extracellular space] => H+ [cytosol] + Thiamin [cytosol]

106. 1,2 diacylglycerol transport via flipping (periplasm to cytoplasm, n-C18:0)
   1,2-Diacyl-sn-glycerol dioctadecanoyl [extracellular space] => 1,2-Diacyl-sn-glycerol dioctadecanoyl [cytosol]

107. Reduced glutathione via ABC system (periplasm), EC 7.4.2.i
   H2O [cytosol] + ATP [cytosol] + GSH [extracellular space] => ADP [cytosol] + Phosphate [cytosol] + GSH [cytosol] + H+ [cytosol]

108. Chloride/proton antiport
   H+ [cytosol] + 2 Cl- [extracellular space] => H+ [extracellular space] + 2 Cl- [cytosol]

109. TRANS-RXNBWI-115525
   H+ [cytosol] + fe3 [extracellular space] => H+ [extracellular space] + fe3 [cytosol]

110. Na+ lactate / malate H+ antiporter
   L-Malate [cytosol] + D-Lactate [extracellular space] + Na+ [extracellular space] + H+ [cytosol] <=> L-Malate [extracellular space] + D-Lactate [cytosol] + Na+ [cytosol] + H+ [extracellular space]
   Genes: MCT4583835.1

111. Na+/malate symporter
   L-Malate [extracellular space] + Na+ [extracellular space] <=> L-Malate [cytosol] + Na+ [cytosol]
   Genes: MCT4583835.1

112. malate-H+/Na+-lactate antiporter
   2 H+ [extracellular space] + L-Malate [extracellular space] + L-Lactate [cytosol] + Na+ [cytosol] <=> L-Lactate [extracellular space] + 2 H+ [cytosol] + L-Malate [cytosol] + Na+ [extracellular space]
   Genes: MCT4583835.1

113. Copper transport via ABC system
   Cu2+ [extracellular space] + H2O [cytosol] + ATP [cytosol] => Cu2+ [cytosol] + ADP [cytosol] + Phosphate [cytosol] + H+ [cytosol]
   Genes: MCT4586041.1

114. Copper-transporting ATPase, EC 3.6.3.-, 3.6.3.4, 3.A.3.-.-
   H2O [cytosol] + ATP [cytosol] + Cu2+ [cytosol] => ADP [cytosol] + Phosphate [cytosol] + Cu2+ [extracellular space] + H+ [cytosol]
   Genes: MCT4586041.1

115. magnesium transport in/out via permease (no H+), EC 1.A.35.-.-
   Mg [cytosol] <=> Mg [extracellular space]
   Genes: MCT4584451.1

116. Mg2+-importing ATPase, EC 3.6.3.2, 7.2.2.m
   H2O [cytosol] + ATP [cytosol] + Mg [extracellular space] => ADP [cytosol] + Phosphate [cytosol] + H+ [cytosol] + Mg [cytosol]

117. magnesium (Mg+2) transport in/out via proton antiport (periplasm)
   2 H+ [cytosol] + Mg [extracellular space] => 2 H+ [extracellular space] + Mg [cytosol]

118. cytochrome-aa oxidase (2 protons translocated)
   cytochrome-aa-red [cytosol] + 0.5 O2 [cytosol] + 4 H+ [cytosol] => cytochrome-aa-ox [cytosol] + H2O [cytosol] + 2 H+ [extracellular space]

119. cytochrome-aa reductase (menaquinol: 2 protons)
   Menaquinol 8 [cytosol] + cytochrome-aa-ox [cytosol] => 2 H+ [extracellular space] + Menaquinone 8 [cytosol] + cytochrome-aa-red [cytosol]

Genes: MCT4585014.1, MCT4584379.1, MCT4583835.1, MCT4586041.1, MCT4584274.1, MCT4584578.1, MCT4584572.1, MCT4585797.1, MCT4585863.1, MCT4584968.1, MCT4585865.1, MCT4585643.1, MCT4584653.1, MCT4584654.1, MCT4585117.1, MCT4585120.1, MCT4584536.1, MCT4586128.1, MCT4585900.1, MCT4585360.1, MCT4585200.1, MCT4584125.1, MCT4583457.1, MCT4583321.1, MCT4583322.1, MCT4584624.1, MCT4585187.1, MCT4584625.1, MCT4585808.1, MCT4583297.1, MCT4584468.1, MCT4584376.1, MCT4583654.1, MCT4583298.1, MCT4583299.1, MCT4583300.1, MCT4584526.1, MCT4584524.1, MCT4584033.1, MCT4585159.1, MCT4585157.1, MCT4584032.1, MCT4585158.1, MCT4583586.1, MCT4584709.1, MCT4583587.1, MCT4584132.1, MCT4583355.1, MCT4584415.1, MCT4584623.1, MCT4585509.1, MCT4584414.1, MCT4585508.1, MCT4584622.1, MCT4584668.1, MCT4586063.1, MCT4584275.1, MCT4585139.1, MCT4585985.1, MCT4585928.1, MCT4585897.1, MCT4584988.1, MCT4583435.1, MCT4585433.1, MCT4583537.1, MCT4584845.1, MCT4584505.1, MCT4583681.1, MCT4583667.1, MCT4585372.1, MCT4584835.1, MCT4584451.1, MCT4584303.1, MCT4584824.1, MCT4585943.1, MCT4583314.1, MCT4585990.1, MCT4583573.1, MCT4583687.1, MCT4584918.1, MCT4584685.1, MCT4584687.1, MCT4584684.1, MCT4584686.1, MCT4584872.1, MCT4585867.1, MCT4584371.1, MCT4584370.1, MCT4584369.1

Subsystem: Transport